Cardiolipin Biosynthesis CL(i-12:0/i-16:0/a-15:0/a-17:0) (SMP0052394, PW053302)

Organism: Homo sapiens
Category: Disease

Summary
Cardiolipin (CL) is an important component of the inner mitochondrial membrane where it constitutes about 20% of the total lipid composition. It is essential for the optimal function of numerous enzymes that are involved in mitochondrial energy metabolism. (Wikipedia) Cardiolipin biosynthesis occurs mainly in the mitochondria, but there also exists an alternative synthesis route for CDP-diacylglycerol that takes place in the endoplasmic reticulum. This second route may supplement this pathway. All membrane-localized enzymes are coloured dark green in the image. First, dihydroxyacetone phosphate (or glycerone phosphate) from glycolysis is used by the cytosolic enzyme glycerol-3-phosphate dehydrogenase [NAD(+)] to synthesize sn-glycerol 3-phosphate. Second, the mitochondrial outer membrane enzyme glycerol-3-phosphate acyltransferase esterifies an acyl-group to the sn-1 position of sn-glycerol 3-phosphate to form 1-acyl-sn-glycerol 3-phosphate (lysophosphatidic acid or LPA). Third, the enzyme 1-acyl-sn-glycerol-3-phosphate acyltransferase converts LPA into phosphatidic acid (PA or 1,2-diacyl-sn-glycerol 3-phosphate) by esterifying an acyl-group to the sn-2 position of the glycerol backbone. PA is then transferred to the inner mitochondrial membrane to continue cardiolipin synthesis. Fourth, magnesium-dependent phosphatidate cytidylyltransferase catalyzes the conversion of PA into CDP-diacylglycerol. Fifth, CDP-diacylglycerol--glycerol-3-phosphate 3-phosphatidyltransferase synthesizes phosphatidylglycerophosphate (PGP). Sixth, phosphatidylglycerophosphatase and protein-tyrosine phosphatase dephosphorylates PGP to form phosphatidylglycerol (PG). Last, cardiolipin synthase catalyzes the synthesis of cardiolipin by transferring a phosphatidyl group from a second CDP-diacylglycerol to PG. It requires a divalent metal cation cofactor. Newly synthesized cardiolipins undergo remodeling, a process carried out by the enzyme tafazzin. A mutated tafazzin gene disrupts this post-synthetic remodeling and causes Barth syndrome (BTHS), an X-linked human disease (PMID: 16973164). BTHS patients seem to lack acyl specificity and consequently, many potential cardiolipin species can exist (PMID: 16226238).

Reactions
1. NADH + Dihydroxyacetone phosphate + Hydrogen Ion => NAD + Glycerol 3-phosphate; catalyst: Glycerol-3-phosphate dehydrogenase [NAD(+)], cytoplasmic (GPD1)
2. Isododecanoyl-CoA + Glycerol 3-phosphate => Coenzyme A + LPA(i-12:0/0:0); catalyst: Glycerol-3-phosphate acyltransferase 1, mitochondrial (GPAM)
3. LPA(i-12:0/0:0) + Isohexadecanoyl-CoA => Coenzyme A + PA(i-12:0/i-16:0); catalyst: 1-acyl-sn-glycerol-3-phosphate acyltransferase epsilon (AGPAT5)
4. Cytidine triphosphate + PA(i-12:0/i-16:0) => CDP-DG(i-12:0/i-16:0) + Pyrophosphate; catalyst: Phosphatidate cytidylyltransferase 2 (CDS2); EC 2.7.7.41
5. CDP-DG(i-12:0/i-16:0) + Glycerol 3-phosphate => Cytidine monophosphate + PGP(i-12:0/i-16:0); catalyst: CDP-diacylglycerol--glycerol-3-phosphate 3-phosphatidyltransferase, mitochondrial (PGS1); EC 2.7.8.5
6. Water + PGP(i-12:0/i-16:0) => PG(i-12:0/i-16:0) + Phosphate; catalyst: Phosphatidylglycerophosphatase and protein-tyrosine phosphatase 1 (PTPMT1)
7. PG(i-12:0/i-16:0) + CDP-DG(a-15:0/a-17:0) => Cytidine monophosphate + CL(i-12:0/i-16:0/a-15:0/a-17:0); catalyst: Cardiolipin synthase (CRLS1)

Linked pathways
Glycolysis via Dihydroxyacetone phosphate

Proteins
Phosphatidate cytidylyltransferase 2 (CDS2, O95674); Cardiolipin synthase (CRLS1, Q9UJA2); CDP-diacylglycerol--glycerol-3-phosphate 3-phosphatidyltransferase, mitochondrial (PGS1, Q32NB8); Glycerol-3-phosphate acyltransferase 1, mitochondrial (GPAM, Q9HCL2); Glycerol-3-phosphate dehydrogenase [NAD(+)], cytoplasmic (GPD1, P21695); Phosphatidylglycerophosphatase and protein-tyrosine phosphatase 1 (PTPMT1, Q8WUK0); 1-acyl-sn-glycerol-3-phosphate acyltransferase epsilon (AGPAT5, Q9NUQ2)

Metabolites
CDP-DG(a-15:0/a-17:0); CDP-DG(i-12:0/i-16:0); CL(i-12:0/i-16:0/a-15:0/a-17:0); Coenzyme A; Cytidine monophosphate; Cytidine triphosphate; Dihydroxyacetone phosphate; Glycerol 3-phosphate; Hydrogen Ion; Isododecanoyl-CoA; Isohexadecanoyl-CoA; LPA(i-12:0/0:0); NAD; NADH; PA(i-12:0/i-16:0); PG(i-12:0/i-16:0); PGP(i-12:0/i-16:0); Phosphate; Pyrophosphate; Water

References
PMID 16678169, PMID 21173190, PMID 22409430, PMID 18238778, PMID 16460752, PMID 24549054, PMID 7772607, PMID 14702039, PMID 17974005